fatty acid biosynthesis initiation (type I) in an organism or community that the file does not name
Subsystem of C_beijerinckii_13821 (DriesClose/Validation-PaRMMoSaHN), a genome-scale metabolic model of an organism or community that the file does not name. It holds 35 reactions and 15 genes.

1. Acetyl-CoA:carbon-dioxide ligase (ADP-forming), EC 6.4.1.2
   ATP + H2CO3 + Acetyl-CoA => Phosphate + H+ + ADP + Malonyl-CoA  (cytosol)
   Genes: EGBHEG_18915 and EGBHEG_18920

2. Malonyl-CoA:[acyl-carrier-protein] S-malonyltransferase, EC 2.3.1.86
   Malonyl-CoA + ACP => CoA + Malonyl-acyl-carrierprotein-  (cytosol)
   Genes: EGBHEG_01720 or EGBHEG_18885

3. Octanoyl-[acyl-carrier protein]:malonyl-[acyl-carrier-protein] C-acyltransferase (decarboxylating), EC 2.3.1.179, 2.3.1.41
   H+ + Octanoyl-ACP + Malonyl-acyl-carrierprotein- => CO2 + 3-oxodecanoyl-acp + ACP  (cytosol)
   Genes: EGBHEG_01720 or EGBHEG_11405 or EGBHEG_18875 or EGBHEG_18895 or EGBHEG_25505 or EGBHEG_25510 or EGBHEG_25580

4. (3R)-3-Hydroxydecanoyl-[acyl-carrier-protein]:NADP+ oxidoreductase, EC 2.3.1.86
   H+ + NADPH + 3-oxodecanoyl-acp => NADP + (R)-3-Hydroxydecanoyl-[acyl-carrier protein]  (cytosol)
   Genes: EGBHEG_01720 or EGBHEG_12445 or EGBHEG_14800

5. (3R)-3-Hydroxybutanoyl-[acyl-carrier-protein] hydro-lyase, EC 2.3.1.86
   (R)-3-Hydroxydecanoyl-[acyl-carrier protein] <=> H2O + (2E)-Decenoyl-[acp]  (cytosol)
   Genes: EGBHEG_01720 or EGBHEG_18905

6. Decanoyl-[acyl-carrier protein]:malonyl-CoA C-acyltransferase(decarboxylating, oxoacyl- and enoyl-reducing), EC 1.3.1.9
   H+ + NADH + (2E)-Decenoyl-[acp] => NAD + Decanoyl-ACP  (cytosol)
   Genes: EGBHEG_01665 or EGBHEG_01720

7. Decanoyl-[acyl-carrier protein]:malonyl-[acyl-carrier-protein] C-acyltransferase (decarboxylating), EC 2.3.1.179, 2.3.1.41
   H+ + Decanoyl-ACP + Malonyl-acyl-carrierprotein- => CO2 + 3-oxododecanoyl-acp + ACP  (cytosol)
   Genes: EGBHEG_01720 or EGBHEG_11405 or EGBHEG_18875 or EGBHEG_18895 or EGBHEG_25505 or EGBHEG_25510 or EGBHEG_25580

8. (3R)-3-Hydroxydodecanoyl-[acyl-carrier-protein]:NADP+ oxidoreductase, EC 2.3.1.86
   NADP + D-3-Hydroxydodecanoyl-[acp] <=> H+ + NADPH + 3-oxododecanoyl-acp  (cytosol)
   Genes: EGBHEG_01720 or EGBHEG_12445 or EGBHEG_14800

9. acetyl-CoA:[acyl-carrier-protein] S-acetyltransferase, EC 2.3.1.180
   Acetyl-CoA + ACP <=> CoA + Acetyl-ACP  (cytosol)
   Genes: EGBHEG_01720 or EGBHEG_18875 or EGBHEG_25580

10. Acyl-[acyl-carrier-protein]:malonyl-[acyl-carrier-protein] C-acyltransferase (decarboxylating), EC 2.3.1.179, 2.3.1.41
   H+ + Malonyl-acyl-carrierprotein- + Acetyl-ACP => CO2 + Acetoacetyl-ACP + ACP  (cytosol)
   Genes: EGBHEG_01720 or EGBHEG_11405 or EGBHEG_18875 or EGBHEG_18895 or EGBHEG_25505 or EGBHEG_25510 or EGBHEG_25580

11. (3R)-3-Hydroxybutanoyl-[acyl-carrier protein]:NADP+ oxidoreductase, EC 2.3.1.86
   NADP + (R)-3-Hydroxybutanoyl-[acyl-carrier protein] <=> H+ + NADPH + Acetoacetyl-ACP  (cytosol)
   Genes: EGBHEG_01720 or EGBHEG_12445 or EGBHEG_14800

12. Decanoyl-[acyl-carrier protein]:malonyl-CoA C-acyltransferase(decarboxylating, oxoacyl- and enoyl-reducing and thioester-hydrolysing), EC 2.3.1.86, 2.3.1.85
   H+ + NADPH + (2E)-Decenoyl-[acp] => NADP + Decanoyl-ACP  (cytosol)
   Genes: EGBHEG_01720 or EGBHEG_12445 or EGBHEG_18890

13. Tetradecanoyl-[acyl-carrier protein]:malonyl-[acyl-carrier-protein] C-acyltransferase (decarboxylating), EC 2.3.1.179, 2.3.1.41
   H+ + Myristoyl-ACP + Malonyl-acyl-carrierprotein- => CO2 + 3-oxohexadecanoyl-acp + ACP  (cytosol)
   Genes: EGBHEG_01720 or EGBHEG_11405 or EGBHEG_18875 or EGBHEG_18895 or EGBHEG_25505 or EGBHEG_25510 or EGBHEG_25580

14. (3R)-3-Hydroxypalmitoyl-[acyl-carrier-protein]:NADP+ oxidoreductase, EC 2.3.1.86
   NADP + R-3-hydroxypalmitoyl-acyl-carrierprotein- <=> H+ + NADPH + 3-oxohexadecanoyl-acp  (cytosol)
   Genes: EGBHEG_01720 or EGBHEG_12445 or EGBHEG_14800

15. dodecanoyl-[acyl-carrier-protein]:malonyl-[acyl-carrier-protein] C-acyltransferase (decarboxylating), EC 2.3.1.179, 2.3.1.41
   H+ + Dodecanoyl-ACP + Malonyl-acyl-carrierprotein- => CO2 + 3-oxotetradecanoyl-acp + ACP  (cytosol)
   Genes: EGBHEG_01720 or EGBHEG_11405 or EGBHEG_18875 or EGBHEG_18895 or EGBHEG_25505 or EGBHEG_25510 or EGBHEG_25580

16. (3R)-3-Hydroxytetradecanoyl-[acyl-carrier-protein]:NADP+ oxidoreductase, EC 2.3.1.86
   NADP + HMA <=> H+ + NADPH + 3-oxotetradecanoyl-acp  (cytosol)
   Genes: EGBHEG_01720 or EGBHEG_12445 or EGBHEG_14800

17. butyryl-[acyl-carrier protein]:malonyl-[acyl-carrier-protein] C-acyltransferase (decarboxylating), EC 2.3.1.179, 2.3.1.41
   H+ + Butyryl-ACP + Malonyl-acyl-carrierprotein- => CO2 + 3-Oxohexanoyl-[acp] + ACP  (cytosol)
   Genes: EGBHEG_01720 or EGBHEG_11405 or EGBHEG_18875 or EGBHEG_18895 or EGBHEG_25505 or EGBHEG_25510 or EGBHEG_25580

18. (3R)-3-Hydroxyhexanoyl-[acyl-carrier-protein]:NADP+ oxidoreductase, EC 2.3.1.86
   NADP + D-3-Hydroxyhexanoyl-[acp] <=> H+ + NADPH + 3-Oxohexanoyl-[acp]  (cytosol)
   Genes: EGBHEG_01720 or EGBHEG_12445 or EGBHEG_14800

19. hexanoyl-[acyl-carrier protein]:malonyl-[acyl-carrier-protein] C-acyltransferase (decarboxylating), EC 2.3.1.179, 2.3.1.41
   H+ + Hexanoyl-ACP + Malonyl-acyl-carrierprotein- => CO2 + 3-oxooctanoyl-acp + ACP  (cytosol)
   Genes: EGBHEG_01720 or EGBHEG_11405 or EGBHEG_18875 or EGBHEG_18895 or EGBHEG_25505 or EGBHEG_25510 or EGBHEG_25580

20. (3R)-3-Hydroxyoctanoyl-[acyl-carrier-protein]:NADP+ oxidoreductase, EC 2.3.1.86
   NADP + (R)-3-Hydroxyoctanoyl-[acyl-carrier protein] <=> H+ + NADPH + 3-oxooctanoyl-acp  (cytosol)
   Genes: EGBHEG_01720 or EGBHEG_12445 or EGBHEG_14800

21. Butyryl-[acyl-carrier protein]:malonyl-CoA C-acyltransferase(decarboxylating, oxoacyl- and enoyl-reducing), EC 1.3.1.9
   H+ + NADH + But-2-enoyl-[acyl-carrier protein] => NAD + Butyryl-ACP  (cytosol)
   Genes: EGBHEG_01665 or EGBHEG_01720

22. Dodecanoyl-[acyl-carrier protein]:malonyl-CoA C-acyltransferase(decarboxylating, oxoacyl- and enoyl-reducing), EC 1.3.1.9
   H+ + NADH + (2E)-Dodecenoyl-[acp] => NAD + Dodecanoyl-ACP  (cytosol)
   Genes: EGBHEG_01665 or EGBHEG_01720

23. (3R)-3-Hydroxybutanoyl-[acyl-carrier-protein] hydro-lyase, EC 2.3.1.86
   D-3-Hydroxyhexanoyl-[acp] <=> H2O + (2E)-Hexenoyl-[acp]  (cytosol)
   Genes: EGBHEG_01720 or EGBHEG_18905

24. Hexanoyl-[acyl-carrier protein]:malonyl-CoA C-acyltransferase(decarboxylating, oxoacyl- and enoyl-reducing), EC 1.3.1.9
   H+ + NADH + (2E)-Hexenoyl-[acp] => NAD + Hexanoyl-ACP  (cytosol)
   Genes: EGBHEG_01665 or EGBHEG_01720

25. Hexanoyl-[acyl-carrier protein]:oxoacyl- and enoyl-reducing and thioester-hydrolysing), EC 2.3.1.86, 2.3.1.85
   H+ + NADPH + (2E)-Hexenoyl-[acp] => NADP + Hexanoyl-ACP  (cytosol)
   Genes: EGBHEG_01720 or EGBHEG_12445 or EGBHEG_18890

26. (3R)-3-Hydroxypalmitoyl-[acyl-carrier-protein] hydro-lyase, EC 2.3.1.86
   R-3-hydroxypalmitoyl-acyl-carrierprotein- <=> H2O + (2E)-Hexadecenoyl-[acp]  (cytosol)
   Genes: EGBHEG_01720 or EGBHEG_18905

27. Hexadecanoyl-[acyl-carrier protein]:malonyl-CoA C-acyltransferase(decarboxylating, oxoacyl- and enoyl-reducing), EC 1.3.1.9
   H+ + NADH + (2E)-Hexadecenoyl-[acp] => NAD + hexadecanoyl-acp  (cytosol)
   Genes: EGBHEG_01665 or EGBHEG_01720

28. Hexadecanoyl-[acyl-carrier protein:malonyl-CoA C-acyltransferase(decarboxylating, oxoacyl- and enoyl-reducing and thioester-hydrolysing), EC 2.3.1.86, 2.3.1.85
   H+ + NADPH + (2E)-Hexadecenoyl-[acp] => NADP + hexadecanoyl-acp  (cytosol)
   Genes: EGBHEG_01720 or EGBHEG_12445 or EGBHEG_18890

29. (3R)-3-Hydroxybutanoyl-[acyl-carrier-protein] hydro-lyase, EC 2.3.1.86
   (R)-3-Hydroxyoctanoyl-[acyl-carrier protein] => H2O + (2E)-Octenoyl-[acp]  (cytosol)
   Genes: EGBHEG_01720 or EGBHEG_18905

30. Octanoyl-[acyl-carrier protein]:malonyl-CoA C-acyltransferase(decarboxylating, oxoacyl- and enoyl-reducing), EC 1.3.1.9
   H+ + NADH + (2E)-Octenoyl-[acp] => NAD + Octanoyl-ACP  (cytosol)
   Genes: EGBHEG_01665 or EGBHEG_01720

31. Octanoyl-[acyl-carrier protein]:malonyl-CoA C-acyltransferase(decarboxylating, oxoacyl- and enoyl-reducing and thioester-hydrolysing), EC 2.3.1.86, 2.3.1.85
   H+ + NADPH + (2E)-Octenoyl-[acp] => NADP + Octanoyl-ACP  (cytosol)
   Genes: EGBHEG_01720 or EGBHEG_12445 or EGBHEG_18890

32. (3R)-3-Hydroxypalmitoyl-[acyl-carrier-protein] hydro-lyase, EC 2.3.1.86
   HMA <=> H2O + (2E)-Tetradecenoyl-[acp]  (cytosol)
   Genes: EGBHEG_01720 or EGBHEG_18905

33. Tetradecanoyl-[acyl-carrier protein]:malonyl-CoA C-acyltransferase(decarboxylating, oxoacyl- and enoyl-reducing), EC 1.3.1.9
   H+ + NADH + (2E)-Tetradecenoyl-[acp] => NAD + Myristoyl-ACP  (cytosol)
   Genes: EGBHEG_01665 or EGBHEG_01720

34. Tetradecanoyl-[acyl-carrier protein]:malonyl-CoA C-acyltransferase(decarboxylating, oxoacyl- and enoyl-reducing and thioester-hydrolysing), EC 2.3.1.86, 2.3.1.85
   H+ + NADPH + (2E)-Tetradecenoyl-[acp] => NADP + Myristoyl-ACP  (cytosol)
   Genes: EGBHEG_01720 or EGBHEG_12445 or EGBHEG_18890

35. Dodecanoyl-[acyl-carrier protein]: malonyl-CoA C-acyltransferase(decarboxylating, oxoacyl- and enoyl-reducing and thioester-hydrolysing), EC 2.3.1.86, 2.3.1.85
   H+ + NADPH + (2E)-Dodecenoyl-[acp] => NADP + Dodecanoyl-ACP  (cytosol)
   Genes: EGBHEG_01720 or EGBHEG_12445 or EGBHEG_18890

Genes: EGBHEG_18915, EGBHEG_18920, EGBHEG_01665, EGBHEG_01720, EGBHEG_18905, EGBHEG_12445, EGBHEG_14800, EGBHEG_11405, EGBHEG_18875, EGBHEG_18895, EGBHEG_25505, EGBHEG_25510, EGBHEG_25580, EGBHEG_18890, EGBHEG_18885